A KEGG organism pathway
Organism: Plantactinospora sp. BC1 (Prokaryotes > Bacteria > Actinomycetota > Plantactinospora)
Genes are placed on KEGG's reference pathway by orthology. The organism may not use every step.

Reactions:
- Daidzin => Daidzein. Daidzin + H2O <=> Daidzein + beta-D-Glucose (R13051, EC 3.2.1.21). Catalysed by beta-glucosidase: C6361_23625, C6361_27620, C6361_27745, C6361_30195, C6361_31635; beta-glucosidase: C6361_09275, C6361_14840, C6361_22730.
- Genistin => Genistein. Genistin + H2O <=> Genistein + beta-D-Glucose (R13052, EC 3.2.1.21). Catalysed by beta-glucosidase: C6361_23625, C6361_27620, C6361_27745, C6361_30195, C6361_31635; beta-glucosidase: C6361_09275, C6361_14840, C6361_22730.
- Rutin => Isoquercitrin. Rutin + H2O <=> Isoquercitrin + beta-L-Rhamnose (R13063, EC 3.2.1.40). Catalysed by alpha-L-rhamnosidase: C6361_22440, C6361_22445, C6361_22470.
- Isoquercitrin => Quercetin. Isoquercitrin + H2O <=> Quercetin + beta-D-Glucose (R13065, EC 3.2.1.21). Catalysed by beta-glucosidase: C6361_23625, C6361_27620, C6361_27745, C6361_30195, C6361_31635; beta-glucosidase: C6361_09275, C6361_14840, C6361_22730.
- Naringin => Naringenin 7-O-beta-D-glucoside. Naringin + H2O <=> Naringenin 7-O-beta-D-glucoside + beta-L-Rhamnose (R13064, EC 3.2.1.40). Catalysed by alpha-L-rhamnosidase: C6361_22440, C6361_22445, C6361_22470.
- Naringenin 7-O-beta-D-glucoside => Naringenin. Naringenin 7-O-beta-D-glucoside + H2O <=> Naringenin + beta-D-Glucose (R13081, EC 3.2.1.21). Catalysed by beta-glucosidase: C6361_23625, C6361_27620, C6361_27745, C6361_30195, C6361_31635; beta-glucosidase: C6361_09275, C6361_14840, C6361_22730.

The pathway described above: Degradation of flavonoids - Plantactinospora sp. BC1
KEGG pathway plab00946
Class: Metabolism > Biosynthesis of other secondary metabolites
